One subsystem of Salmonella_KBase_DEMETER (hzauzqy/Exogenous-Nutrients), a genome-scale metabolic model of an organism or community that the file does not name: 15 reactions and 8 genes.

1. Cobinamide adenyltransferase, EC 2.5.1.17
   ATP + Cobinamide + H+ <-> Adenosyl cobinamide + triphosphate(5-)  (cytosol)
   Genes: Salmonella_bongori_N268_08.fna_assembly.RAST.CDS.1835

2. Adenosyl cobinamide kinase, EC 2.7.1.156
   Adenosyl cobinamide + ATP -> Adenosyl cobinamide phosphate + ADP + H+  (cytosol)
   Genes: Salmonella_bongori_N268_08.fna_assembly.RAST.CDS.1165 or Salmonella_bongori_N268_08.fna_assembly.RAST.CDS.1166

3. Adenosyl cobinamide phosphate guanyltransferase, EC 2.7.7.62
   Adenosyl cobinamide phosphate + GTP + H+ -> Adenosine-GDP-cobinamide + Diphosphate  (cytosol)

4. Adenosylcobalamin 5-phosphate synthase, EC 2.7.8.26
   Adenosine-GDP-cobinamide + N1-(alpha-D-ribosyl)-5,6-dimethylbenzimidazole -> Adenosylcobalamin + GMP + H+  (cytosol)

5. cob(I)alamin adenosyltransferase, EC 2.5.1.17
   ATP + Cob(I)alamin + H+ <-> Adenosylcobalamin + triphosphate(5-)  (cytosol)
   Genes: Salmonella_bongori_N268_08.fna_assembly.RAST.CDS.1835

6. Adenosyl cobinamide kinase (GTP)
   Adenosyl cobinamide + GTP -> Adenosyl cobinamide phosphate + GDP + H+  (cytosol)
   Genes: Salmonella_bongori_N268_08.fna_assembly.RAST.CDS.1165 or Salmonella_bongori_N268_08.fna_assembly.RAST.CDS.1166

7. Oxygen Independent coproporphyrinogen-III oxidase, EC 1.3.98.3, 1.3.99.22
   2 S-Adenosyl-L-methionine + Coproporphyrinogen III -> 2 CO2 + 2 5-Deoxyadenosine + 2 L-methionine + Protoporphyrinogen IX  (cytosol)
   Genes: Salmonella_bongori_N268_08.fna_assembly.RAST.CDS.4089

8. protoporphyrinogen oxidase (anaerobic), EC 1.3.3.4
   3 Fumarate + Protoporphyrinogen IX -> Protoporphyrin + 3 Succinate  (cytosol)
   Genes: Salmonella_bongori_N268_08.fna_assembly.RAST.CDS.4078

9. cob(II)yrinic acid a,c-diamide reductase
   2 Cob(II)yrinate a,c diamide + NADH -> 2 Cob(I)yrinate a,c diamide + H+ + NAD+  (cytosol)
   Genes: Salmonella_bongori_N268_08.fna_assembly.RAST.CDS.1058

10. cob(I)yrinic acid a,c-diamide adenosyltransferase, EC 2.5.1.17
   ATP + Cob(I)yrinate a,c diamide + H+ -> Adenosyl cobyrinate diamide + triphosphate(5-)  (cytosol)
   Genes: Salmonella_bongori_N268_08.fna_assembly.RAST.CDS.1835

11. alpha-ribazole 5-phosphate phosphatase, EC 3.1.3.73
   N1-(5-Phospho-alpha-D-ribosyl)-5,6-dimethylbenzimidazole + H2O -> phosphate + N1-(alpha-D-ribosyl)-5,6-dimethylbenzimidazole  (cytosol)
   Genes: Salmonella_bongori_N268_08.fna_assembly.RAST.CDS.621

12. S adenosyl L methionine uroporphyrinogen III C methyltransferase
   S-Adenosyl-L-methionine + Uroporphyrinogen III <-> S-Adenosyl-L-homocysteine + H+ + Precorrin 1  (cytosol)
   Genes: Salmonella_bongori_N268_08.fna_assembly.RAST.CDS.3587

13. S adenosyl L methionine precorrin 1 C methyltransferase
   S-Adenosyl-L-methionine + Precorrin 1 <-> S-Adenosyl-L-homocysteine + dihydrosirohydrochlorin  (cytosol)
   Genes: Salmonella_bongori_N268_08.fna_assembly.RAST.CDS.3587

14. sirohydrochlorin dehydrogenase (NAD), EC 1.3.1.76
   dihydrosirohydrochlorin + NAD+ -> H+ + NADH + sirohydrochlorin  (cytosol)
   Genes: Salmonella_bongori_N268_08.fna_assembly.RAST.CDS.3587

15. sirohydrochlorin ferrochelatase, EC 4.99.1.4
   Fe2+ + sirohydrochlorin -> 3 H+ + Siroheme  (cytosol)
   Genes: Salmonella_bongori_N268_08.fna_assembly.RAST.CDS.3587

Genes: Salmonella_bongori_N268_08.fna_assembly.RAST.CDS.1165, Salmonella_bongori_N268_08.fna_assembly.RAST.CDS.1166, Salmonella_bongori_N268_08.fna_assembly.RAST.CDS.1835, Salmonella_bongori_N268_08.fna_assembly.RAST.CDS.4089, Salmonella_bongori_N268_08.fna_assembly.RAST.CDS.1058, Salmonella_bongori_N268_08.fna_assembly.RAST.CDS.3587, Salmonella_bongori_N268_08.fna_assembly.RAST.CDS.4078, Salmonella_bongori_N268_08.fna_assembly.RAST.CDS.621

Subsystem: Vitamin B12 metabolism